Sesquiterpenoid and triterpenoid biosynthesis in Chloracidobacterium thermophilum (strain B)
Subsystem of Path2Models BMID000000141845, a genome-scale metabolic model of Chloracidobacterium thermophilum (strain B). It holds 5 reactions and 5 genes.
The model assigns no subsystems; reactions are grouped by the KEGG pathway of their KEGG reaction, so a group may be only a fragment of its pathway. Arrows are two-way because the pipeline did not curate directions.

reaction | equation | compartment | EC | gene rule | PMID
2-trans,6-trans-farnesol:NADP+ 1-oxidoreductase | H(+) + (2E,6E)-farnesal + NADPH ⇌ (2E,6E)-farnesol + NADP(+) | intracellular | 1.1.1.216 | - | -
presqualene-diphosphate diphosphate-lyase (reducing, squalene-forming) | H(+) + presqualene diphosphate + NADPH ⇌ diphosphate(3-) + squalene + NADP(+) | intracellular | 1.3.1.-, 1.3.1.96, 2.5.1.21 | MetaCyc_GHDQ_3007_MONOMER or MetaCyc_GHDQ_3008_MONOMER or MetaCyc_GHDQ_1235_MONOMER | -
farnesyl-diphosphate:farnesyl-diphosphate farnesyltransferase | 2 Farnesyl diphosphate ⇌ diphosphate(3-) + presqualene diphosphate | intracellular | 2.5.1.-, 2.5.1.103, 2.5.1.21, 2.5.1.96 | MetaCyc_GHDQ_3007_MONOMER or MetaCyc_GHDQ_3008_MONOMER or MetaCyc_GHDQ_1235_MONOMER | -
squalene mutase (cyclizing) | squalene ⇌ hop-22(29)-ene | intracellular | 5.4.99.17 | Cabther_B0033 or MetaCyc_GHDQ_2306_MONOMER | -
squalene mutase (cyclizing) | H2O + squalene ⇌ hopan-22-ol | intracellular | 4.2.1.129, 5.4.99.17 | Cabther_B0033 | -

Genes: Cabther_B0033, MetaCyc_GHDQ_2306_MONOMER, MetaCyc_GHDQ_3007_MONOMER, MetaCyc_GHDQ_3008_MONOMER, MetaCyc_GHDQ_1235_MONOMER